# 2-Oxocarboxylic acid metabolism - Mycolicibacterium madagascariense
KEGG pathway mmag01210
Organism: Mycolicibacterium madagascariense (Prokaryotes > Bacteria > Actinomycetota > Mycolicibacterium)
Derived from the reference map by orthology, which does not show that the pathway is active here.
Class: Pathway map

2-Oxocarboxylic acids, also called 2-oxo acids and alpha-keto acids, are the most elementary set of metabolites that includes pyruvate (2-oxopropanoate), 2-oxobutanoate, oxaloacetate (2-oxosuccinate) and 2-oxoglutarate. This diagram illustrates the architecture of chain extension and modification reaction modules for 2-oxocarboxylic acids. The chain extension module RM001 is a tricarboxylic pathway where acetyl-CoA derived carbon is used to extend the chain length by one. The chain modification modules RM002 (including RM032) and RM033, together with a reductive amination step (RC00006 or RC00036), generate basic and branched-chain amino acids, respectively. The modification module RM030 is used in the biosynthesis of glucosinolates, a class of plant secondary metabolites, for conversion to oxime followed by addition of thio-glucose moiety. Furthermore, the chain extension from 2-oxoadipate to 2-oxosuberate is followed by coenzyme B biosynthesis in methonogenic archaea.

## Valine/isoleucine biosynthesis, pyruvate => valine / 2-oxobutanoate => isoleucine (module M00019, complete in this genome)
(1) Pyruvate => (S)-2-Acetolactate. (S)-2-Acetolactate + CO2 <=> 2 Pyruvate (R00226, EC 2.2.1.6). Catalysed by acetolactate synthase I/II/III large subunit: MMAD_03630, ilvB (MMAD_20870); acetolactate synthase I/III small subunit: ilvH (MMAD_20880).
(2) (S)-2-Acetolactate <=> 3-Hydroxy-3-methyl-2-oxobutanoic acid (R05071, EC 1.1.1.86). Catalysed by ketol-acid reductoisomerase: ilvC (MMAD_20890).
(3) 3-Hydroxy-3-methyl-2-oxobutanoic acid => (R)-2,3-Dihydroxy-3-methylbutanoate. (R)-2,3-Dihydroxy-3-methylbutanoate + NADP+ <=> 3-Hydroxy-3-methyl-2-oxobutanoic acid + NADPH + H+ (R04440, EC 1.1.1.86). Catalysed by ketol-acid reductoisomerase: ilvC.
  Alternative to steps 2-3: (S)-2-Acetolactate => (R)-2,3-Dihydroxy-3-methylbutanoate. (R)-2,3-Dihydroxy-3-methylbutanoate + NADP+ <=> (S)-2-Acetolactate + NADPH + H+ (R04439, EC 1.1.1.86). Catalysed by ketol-acid reductoisomerase: ilvC.
(4) (R)-2,3-Dihydroxy-3-methylbutanoate => 3-Methyl-2-oxobutanoic acid. (R)-2,3-Dihydroxy-3-methylbutanoate <=> 3-Methyl-2-oxobutanoic acid + H2O (R04441, EC 4.2.1.9). Catalysed by dihydroxy-acid dehydratase: ilvD (MMAD_04700).
(5) 3-Methyl-2-oxobutanoic acid <=> L-Valine. L-Valine + 2-Oxoglutarate <=> 3-Methyl-2-oxobutanoic acid + L-Glutamate (R01214, EC 2.6.1.42). Catalysed by branched-chain amino acid aminotransferase: MMAD_06330, ilvE (MMAD_34740).
(6) New starting compound: 2-Oxobutanoate => (S)-2-Aceto-2-hydroxybutanoate. Pyruvate + 2-Oxobutanoate <=> (S)-2-Aceto-2-hydroxybutanoate + CO2 (R08648, EC 2.2.1.6). Catalysed by acetolactate synthase I/II/III large subunit: MMAD_03630, ilvB; acetolactate synthase I/III small subunit: ilvH.
(7) (S)-2-Aceto-2-hydroxybutanoate <=> (R)-3-Hydroxy-3-methyl-2-oxopentanoate (R05069, EC 1.1.1.86). Catalysed by ketol-acid reductoisomerase: ilvC.
(8) (R)-3-Hydroxy-3-methyl-2-oxopentanoate => (R)-2,3-Dihydroxy-3-methylpentanoate. (R)-2,3-Dihydroxy-3-methylpentanoate + NADP+ <=> (R)-3-Hydroxy-3-methyl-2-oxopentanoate + NADPH + H+ (R05068, EC 1.1.1.86). Catalysed by ketol-acid reductoisomerase: ilvC.
(9) (R)-2,3-Dihydroxy-3-methylpentanoate => (S)-3-Methyl-2-oxopentanoic acid. (R)-2,3-Dihydroxy-3-methylpentanoate <=> (S)-3-Methyl-2-oxopentanoic acid + H2O (R05070, EC 4.2.1.9). Catalysed by dihydroxy-acid dehydratase: ilvD.
(10) (S)-3-Methyl-2-oxopentanoic acid <=> L-Isoleucine. L-Isoleucine + 2-Oxoglutarate <=> (S)-3-Methyl-2-oxopentanoic acid + L-Glutamate (R02199, EC 2.6.1.42). Catalysed by branched-chain amino acid aminotransferase: MMAD_06330, ilvE.

## Citrate cycle, first carbon oxidation, oxaloacetate => 2-oxoglutarate (module M00010, complete in this genome)
(1) Oxaloacetate + Acetyl-CoA => Citrate. Citrate + CoA <=> Acetyl-CoA + H2O + Oxaloacetate (R00351, EC 2.3.3.1). Catalysed by citrate synthase: gltA (MMAD_46060), MMAD_46100.
(2) Citrate => Isocitrate. Citrate <=> cis-Aconitate + H2O (R01325, EC 4.2.1.3). Catalysed by aconitate hydratase: acnA (MMAD_26270). Then: Isocitrate <=> cis-Aconitate + H2O (R01900, EC 4.2.1.3). Catalysed by aconitate hydratase: acnA. Alternatively: Citrate <=> Isocitrate (R01324, EC 4.2.1.3). Catalysed by aconitate hydratase: acnA.
(3) Isocitrate => 2-Oxoglutarate. Isocitrate + NADP+ <=> Oxalosuccinate + NADPH + H+ (R01899, EC 1.1.1.42). Catalysed by isocitrate dehydrogenase: MMAD_13140, icd (MMAD_13150). Then: Oxalosuccinate <=> 2-Oxoglutarate + CO2 (R00268, EC 1.1.1.42). Catalysed by isocitrate dehydrogenase: MMAD_13140, icd. Alternatively: Isocitrate + NADP+ <=> 2-Oxoglutarate + CO2 + NADPH + H+ (R00267, EC 1.1.1.42). Catalysed by isocitrate dehydrogenase: MMAD_13140, icd.

## Ornithine biosynthesis, glutamate => ornithine (module M00028, complete in this genome)
(1) L-Glutamate => N-Acetyl-L-glutamate. Acetyl-CoA + L-Glutamate <=> CoA + N-Acetyl-L-glutamate (R00259, EC 2.3.1.1). Catalysed by amino-acid N-acetyltransferase: MMAD_23130; glutamate N-acetyltransferase / amino-acid N-acetyltransferase: argJ (MMAD_32710); N-acetylglutamate synthase: MMAD_07790.
(2) N-Acetyl-L-glutamate => N-Acetyl-L-glutamate 5-phosphate. ATP + N-Acetyl-L-glutamate <=> ADP + N-Acetyl-L-glutamate 5-phosphate (R02649, EC 2.7.2.8). Catalysed by acetylglutamate kinase: argB (MMAD_32700).
(3) N-Acetyl-L-glutamate 5-phosphate => N-Acetyl-L-glutamate 5-semialdehyde. N-Acetyl-L-glutamate 5-semialdehyde + Orthophosphate + NADP+ <=> N-Acetyl-L-glutamate 5-phosphate + NADPH + H+ (R03443, EC 1.2.1.38). Catalysed by N-acetyl-gamma-glutamyl-phosphate reductase: argC (MMAD_32720).
(4) N-Acetyl-L-glutamate 5-semialdehyde => N-Acetylornithine. N-Acetylornithine + 2-Oxoglutarate <=> N-Acetyl-L-glutamate 5-semialdehyde + L-Glutamate (R02283, EC 2.6.1.11). Catalysed by acetylornithine/N-succinyldiaminopimelate aminotransferase: MMAD_03390, argD (MMAD_32690).
(5) N-Acetylornithine => L-Ornithine. N-Acetylornithine + L-Glutamate <=> L-Ornithine + N-Acetyl-L-glutamate (R02282, EC 2.3.1.35). Catalysed by glutamate N-acetyltransferase / amino-acid N-acetyltransferase: argJ.

## Leucine biosynthesis, 2-oxoisovalerate => 2-oxoisocaproate (module M00432, complete in this genome)
(1) 3-Methyl-2-oxobutanoic acid + Acetyl-CoA => alpha-Isopropylmalate. alpha-Isopropylmalate + CoA <=> Acetyl-CoA + 3-Methyl-2-oxobutanoic acid + H2O (R01213, EC 2.3.3.13). Catalysed by 2-isopropylmalate synthase: leuA (MMAD_50280).
(2) alpha-Isopropylmalate => (2R,3S)-3-Isopropylmalate. alpha-Isopropylmalate <=> 2-Isopropylmaleate + H2O (R03968, EC 4.2.1.33). Catalysed by 3-isopropylmalate/(R)-2-methylmalate dehydratase large subunit: leuC (MMAD_21020), MMAD_37010; 3-isopropylmalate/(R)-2-methylmalate dehydratase small subunit: leuD_1 (MMAD_21030), leuD_2 (MMAD_37030). Then: (2R,3S)-3-Isopropylmalate <=> 2-Isopropylmaleate + H2O (R04001, EC 4.2.1.33). Catalysed by 3-isopropylmalate/(R)-2-methylmalate dehydratase large subunit: leuC, MMAD_37010; 3-isopropylmalate/(R)-2-methylmalate dehydratase small subunit: leuD_1, leuD_2.
(3) (2R,3S)-3-Isopropylmalate => 4-Methyl-2-oxopentanoate. (2R,3S)-3-Isopropylmalate + NAD+ <=> (2S)-2-Isopropyl-3-oxosuccinate + NADH + H+ (R04426, EC 1.1.1.85). Catalysed by 3-isopropylmalate dehydrogenase: leuB (MMAD_20930). Then: 4-Methyl-2-oxopentanoate + CO2 <=> (2S)-2-Isopropyl-3-oxosuccinate (R01652). Non-enzymatic.

## Isoleucine biosynthesis, pyruvate => 2-oxobutanoate (module M00535, partly present)
(1) Pyruvate => (R)-2-Methylmalate. Reaction R07399. No gene is listed for this step.
(2) (R)-2-Methylmalate => 2-Methylmaleate. (R)-2-Methylmalate <=> 2-Methylmaleate + H2O (R03896, EC 4.2.1.35). Catalysed by 3-isopropylmalate/(R)-2-methylmalate dehydratase large subunit: leuC, MMAD_37010; 3-isopropylmalate/(R)-2-methylmalate dehydratase small subunit: leuD_1, leuD_2.
(3) 2-Methylmaleate => D-erythro-3-Methylmalate. 2-Methylmaleate + H2O <=> D-erythro-3-Methylmalate (R03898, EC 4.2.1.35). Catalysed by 3-isopropylmalate/(R)-2-methylmalate dehydratase large subunit: leuC, MMAD_37010; 3-isopropylmalate/(R)-2-methylmalate dehydratase small subunit: leuD_1, leuD_2.
(4) D-erythro-3-Methylmalate => 2-Oxobutanoate. 2-Oxobutanoate + CO2 + NADH + H+ <=> D-erythro-3-Methylmalate + NAD+ (R00994, EC 1.1.1.85). Catalysed by 3-isopropylmalate dehydrogenase: leuB.

## Further reactions
  L-Aspartate => 4-Phospho-L-aspartate. ATP + L-Aspartate <=> ADP + 4-Phospho-L-aspartate (R00480, EC 2.7.2.4). Catalysed by aspartate kinase: ask (MMAD_50160).
  4-Phospho-L-aspartate => L-Aspartate 4-semialdehyde. L-Aspartate 4-semialdehyde + Orthophosphate + NADP+ <=> 4-Phospho-L-aspartate + NADPH + H+ (R02291, EC 1.2.1.11). Catalysed by aspartate-semialdehyde dehydrogenase: asd (MMAD_50150).
  2-Oxoglutarate <=> L-Glutamate. L-Alanine + 2-Oxoglutarate <=> Pyruvate + L-Glutamate (R00258, EC 2.6.1.2). Catalysed by alanine-synthesizing transaminase: MMAD_06800.
  2-Oxoglutarate => Succinyl-CoA. 2 Reduced ferredoxin + Succinyl-CoA + CO2 + 2 H+ <=> 2 Oxidized ferredoxin + 2-Oxoglutarate + CoA (R01197, EC 1.2.7.11, 1.2.7.3). Catalysed by 2-oxoglutarate/2-oxoacid ferredoxin oxidoreductase subunit alpha: MMAD_37300; 2-oxoglutarate/2-oxoacid ferredoxin oxidoreductase subunit beta: orB (MMAD_37290).
  2-Oxoglutarate => Succinyl-CoA. 2-Oxoglutarate + CoA + NAD+ <=> Succinyl-CoA + CO2 + NADH + H+ (R08549, EC 1.2.1.105). Catalysed by dihydrolipoyl dehydrogenase: lpdA (MMAD_08260); multifunctional 2-oxoglutarate metabolism enzyme: kgd (MMAD_41340).
  2-Oxoadipate => Glutaryl-CoA. 2-Oxoadipate + CoA + NAD+ <=> Glutaryl-CoA + CO2 + NADH + H+ (R01933, EC 1.2.1.-). Catalysed by dihydrolipoyl dehydrogenase: lpdA.
  Pyruvate => Acetyl-CoA. Pyruvate + CoA + NAD+ <=> Acetyl-CoA + CO2 + NADH + H+ (R00209, EC 1.2.1.104). Catalysed by pyruvate dehydrogenase E1 component: MMAD_32320, aceE (MMAD_35090); dihydrolipoyl dehydrogenase: lpdA; pyruvate dehydrogenase E2 component (dihydrolipoyllysine-residue acetyltransferase): MMAD_34780.
  Pyruvate => Acetyl-CoA. 2 Reduced ferredoxin + Acetyl-CoA + CO2 + 2 H+ <=> 2 Oxidized ferredoxin + Pyruvate + CoA (R01196, EC 1.2.7.11). Catalysed by 2-oxoglutarate/2-oxoacid ferredoxin oxidoreductase subunit alpha: MMAD_37300; 2-oxoglutarate/2-oxoacid ferredoxin oxidoreductase subunit beta: orB.
  3-Methyl-2-oxobutanoic acid => 2-Methylpropanoyl-CoA. 3-Methyl-2-oxobutanoic acid + CoA + NAD+ <=> 2-Methylpropanoyl-CoA + CO2 + NADH + H+ (R01210, EC 1.2.1.25). Catalysed by dihydrolipoyl dehydrogenase: lpdA; 2-oxoisovalerate dehydrogenase E1 component: MMAD_09150.
  2-Oxobutanoate <=> (S)-2-Aminobutanoate. (S)-2-Aminobutanoate + 2-Oxoglutarate <=> 2-Oxobutanoate + L-Glutamate (R10991, EC 2.6.1.42). Catalysed by branched-chain amino acid aminotransferase: MMAD_06330, ilvE.
  (S)-3-Methyl-2-oxopentanoic acid => (S)-2-Methylbutanoyl-CoA. (S)-3-Methyl-2-oxopentanoic acid + CoA + NAD+ <=> (S)-2-Methylbutanoyl-CoA + CO2 + NADH + H+ (R03171, EC 1.2.1.25). Catalysed by dihydrolipoyl dehydrogenase: lpdA; 2-oxoisovalerate dehydrogenase E1 component: MMAD_09150.
  alpha-Isopropylmalate => (2R,3S)-3-Isopropylmalate. (2R,3S)-3-Isopropylmalate <=> alpha-Isopropylmalate (R10170, EC 4.2.1.33). Catalysed by 3-isopropylmalate/(R)-2-methylmalate dehydratase large subunit: leuC, MMAD_37010; 3-isopropylmalate/(R)-2-methylmalate dehydratase small subunit: leuD_1, leuD_2.
  (2R,3S)-3-Isopropylmalate => 4-Methyl-2-oxopentanoate. (2R,3S)-3-Isopropylmalate + NAD+ <=> 4-Methyl-2-oxopentanoate + CO2 + NADH + H+ (R10052, EC 1.1.1.85). Catalysed by 3-isopropylmalate dehydrogenase: leuB.
  4-Methyl-2-oxopentanoate <=> L-Leucine. L-Leucine + 2-Oxoglutarate <=> 4-Methyl-2-oxopentanoate + L-Glutamate (R01090, EC 2.6.1.42). Catalysed by branched-chain amino acid aminotransferase: MMAD_06330, ilvE.
  4-Methyl-2-oxopentanoate => 3-Methylbutanoyl-CoA. 4-Methyl-2-oxopentanoate + CoA + NAD+ <=> 3-Methylbutanoyl-CoA + CO2 + NADH + H+ (R01651, EC 1.2.1.25). Catalysed by dihydrolipoyl dehydrogenase: lpdA; 2-oxoisovalerate dehydrogenase E1 component: MMAD_09150.
  2-(2'-Methylthio)ethylmalic acid <=> 3-(2'-Methylthio)ethylmalic acid (R08620, EC 4.2.1.170). Catalysed by 3-isopropylmalate/(R)-2-methylmalate dehydratase large subunit: leuC, MMAD_37010.
  Links 2-Oxo-5-methylthiopentanoic acid and Homomethionine. 2-Oxo-5-methylthiopentanoic acid + L-Amino acid <=> Homomethionine + 2-Oxo acid (R08622, EC 2.6.1.-). Catalysed by branched-chain amino acid aminotransferase: MMAD_06330, ilvE.
  2-(3'-Methylthio)propylmalic acid <=> 3-(3'-Methylthio)propylmalic acid (R08624, EC 4.2.1.170). Catalysed by 3-isopropylmalate/(R)-2-methylmalate dehydratase large subunit: leuC, MMAD_37010.
  Links 2-Oxo-6-methylthiohexanoic acid and Dihomomethionine. 2-Oxo-6-methylthiohexanoic acid + L-Amino acid <=> Dihomomethionine + 2-Oxo acid (R08626, EC 2.6.1.-). Catalysed by branched-chain amino acid aminotransferase: MMAD_06330, ilvE.
  2-(4'-Methylthio)butylmalic acid <=> 3-(4'-Methylthio)butylmalic acid (R08628, EC 4.2.1.170). Catalysed by 3-isopropylmalate/(R)-2-methylmalate dehydratase large subunit: leuC, MMAD_37010.
  2-(5'-Methylthio)pentylmalic acid <=> 3-(5'-Methylthio)pentylmalic acid (R08634, EC 4.2.1.170). Catalysed by 3-isopropylmalate/(R)-2-methylmalate dehydratase large subunit: leuC, MMAD_37010.
  2-(6'-Methylthio)hexylmalic acid <=> 3-(6'-Methylthio)hexylmalic acid (R08641, EC 4.2.1.170). Catalysed by 3-isopropylmalate/(R)-2-methylmalate dehydratase large subunit: leuC, MMAD_37010.
  2-(7'-Methylthio)heptylmalic acid <=> 3-(7'-Methylthio)heptylmalic acid (R08645, EC 4.2.1.170). Catalysed by 3-isopropylmalate/(R)-2-methylmalate dehydratase large subunit: leuC, MMAD_37010.

## Modules complete in this genome
  Valine/isoleucine biosynthesis, pyruvate => valine / 2-oxobutanoate => isoleucine (M00019)
  Ornithine biosynthesis, glutamate => ornithine (M00028)
  Citrate cycle, first carbon oxidation, oxaloacetate => 2-oxoglutarate (M00010)
  Citrate cycle, second carbon oxidation, 2-oxoglutarate => oxaloacetate (M00011)
  Leucine biosynthesis, 2-oxoisovalerate => 2-oxoisocaproate (M00432)
  Pyruvate oxidation, pyruvate => acetyl-CoA (M00307)
